One subsystem of myb71 (jotech/gapseq), a genome-scale metabolic model of an organism or community that the file does not name: 3 reactions and 1 gene.

1. N-acetyl-D-glucosamine 2-epimerase, EC 5.1.3.8
   N-Acetyl-D-glucosamine <-> N-Acetyl-D-mannosamine  (cytosol)
   Genes: MYb71_1_2607

2. N-acetyl-D-glucosamine 2-epimerase, EC 5.1.3.8
   N-Acetyl-beta-D-glucosamine <-> N-Acetyl-D-mannosamine  (cytosol)
   Genes: MYb71_1_2607

3. N-Acyl-D-glucosamine 2-epimerase, EC 5.1.3.8
   N-Acyl-D-glucosamine <-> N-Acyl-D-mannosamine  (cytosol)
   Genes: MYb71_1_2607

Subsystem: N-acetylneuraminate and N-acetylmannosamine degradation II